Glycolysis / Gluconeogenesis in an organism or community that the file does not name
Subsystem of MegaModel for ASV00170 from 3 GCFs (ModelSEED/ProjectNotebooks), a genome-scale metabolic model of an organism or community that the file does not name. It holds 22 reactions and 25 genes.
The model file names no subsystems; reactions are grouped by the subsystem or pathway that their identifiers have in BiGG, VMH, KEGG or MetaCyc, so a group may be only a fragment of its pathway.

- Salicin 6-phosphate + H2O -> 2-(Hydroxymethyl)phenol + D-Glucose 6-phosphate in the cytosol. 6-phospho-beta-glucosidase (EC 3.2.1.86), encoded by Paraclostridium_bifermentans_WYM__.RAST.CDS.135.
- D-Glucose 6-phosphate <-> D-Fructose 6-phosphate in the cytosol. Glucose-6-Phosphate Isomerase (EC 5.3.1.9), encoded by Paraclostridium_bifermentans_WYM__.RAST.CDS.2068.
- beta-D-glucose 6-phosphate <-> D-Fructose 6-phosphate in the cytosol. beta-D-Glucose 6-phosphate ketol-isomerase (EC 5.3.1.9), encoded by Paraclostridium_bifermentans_WYM__.RAST.CDS.2068.
- ATP + D-Fructose 6-phosphate -> ADP + D-Fructose 1,6-bisphosphate + H+ in the cytosol. Phosphofructokinase (EC 2.7.1.11), encoded by Paraclostridium_bifermentans_WYM__.RAST.CDS.2031.
- D-Fructose 1,6-bisphosphate <-> Dihydroxyacetone phosphate + Glyceraldehyde 3-phosphate in the cytosol. Fructose-Bisphosphate Aldolase (EC 4.1.2.13), encoded by Paraclostridium_bifermentans_WYM__.RAST.CDS.38.
- Dihydroxyacetone phosphate <-> Glyceraldehyde 3-phosphate in the cytosol. Triose-Phosphate Isomerase (EC 5.3.1.1), encoded by Paraclostridium_bifermentans_WYM__.RAST.CDS.1231.
- Glyceraldehyde 3-phosphate + NAD+ + phosphate <-> 3-Phospho-D-glyceroyl phosphate + H+ + NADH in the cytosol. Glyceraldehyde-3-Phosphate Dehydrogenase (EC 1.2.1.12, 1.2.1.59), encoded by Paraclostridium_bifermentans_WYM__.RAST.CDS.1233 or Paraclostridium_bifermentans_WYM__.RAST.CDS.1467.
- 3-Phospho-D-glycerate + ATP <-> 3-Phospho-D-glyceroyl phosphate + ADP in the cytosol. Phosphoglycerate Kinase (EC 2.7.2.3), encoded by Paraclostridium_bifermentans_WYM__.RAST.CDS.1232.
- D-Fructose 1,6-bisphosphate + H2O -> D-Fructose 6-phosphate + phosphate in the cytosol. Fructose-Bisphosphatase (EC 3.1.3.11), encoded by Paraclostridium_bifermentans_WYM__.RAST.CDS.258 or Paraclostridium_bifermentans_WYM__.RAST.CDS.1842.
- Arbutin 6-phosphate + H2O -> beta-D-glucose 6-phosphate + Hydroquinone in the cytosol. Arbutin 6-phosphate glucohydrolase (EC 3.2.1.86), encoded by Paraclostridium_bifermentans_WYM__.RAST.CDS.135.
- D-Glycerate 2-phosphate <-> H2O + Phosphoenolpyruvate in the cytosol. Enolase (EC 4.2.1.11), encoded by Paraclostridium_bifermentans_WYM__.RAST.CDS.1229.
- ADP + H+ + Phosphoenolpyruvate -> ATP + Pyruvate in the cytosol. Pyruvate Kinase (EC 2.7.1.40), encoded by Paraclostridium_bifermentans_WYM__.RAST.CDS.2032.
- L-lactate + NAD+ <-> H+ + NADH + Pyruvate in the cytosol. L-Lactate Dehydrogenase (EC 1.1.1.27), encoded by Paraclostridium_bifermentans_WYM__.RAST.CDS.1368.
- beta D-glucose <-> D-glucose in the cytosol. aldose 1-epimerase (glucose), reversible (EC 5.1.3.3), encoded by Paraclostridium_bifermentans_WYM__.RAST.CDS.1379.
- ATP + D-glucose -> ADP + D-Glucose 6-phosphate + H+ in the cytosol. Hexokinase (D-Glucose:ATP) (EC 2.7.1.1, 2.7.1.2), no gene assigned.
- Dihydrolipolprotein + NAD+ -> H+ + Lipoylprotein + NADH in the cytosol. glycine-cleavage complex (EC 1.8.1.4), encoded by Paraclostridium_bifermentans_WYM__.RAST.CDS.1997 or (unknown gene and Paraclostridium_bifermentans_WYM__.RAST.CDS.1991) or (Paraclostridium_bifermentans_WYM__.RAST.CDS.2612 and Paraclostridium_bifermentans_WYM__.RAST.CDS.2611 and Paraclostridium_bifermentans_WYM__.RAST.CDS.1991).
- ADP alpha-D-glucoside(2-) -> ADP + Glycogen + H+ in the cytosol. glycogen synthase (ADPGlc) (EC 2.4.1.21), encoded by Paraclostridium_bifermentans_WYM__.RAST.CDS.551.
- Glycogen + phosphate -> D-Glucose 1-phosphate in the cytosol. glycogen phosphorylase, encoded by Paraclostridium_bifermentans_WYM__.RAST.CDS.550.
- ATP + D-Glucose 1-phosphate + H+ -> ADP alpha-D-glucoside(2-) + Diphosphate in the cytosol. glucose-1-phosphate adenylyltransferase (EC 2.7.7.27), encoded by Paraclostridium_bifermentans_WYM__.RAST.CDS.553 and Paraclostridium_bifermentans_WYM__.RAST.CDS.552.
- dihydrolipoamide + NAD+ -> lipoamide + H+ + NADH in the cytosol. pyruvate dehydrogenase (dihydrolipoamide dehydrogenase) (EC 1.8.1.4), encoded by Paraclostridium_bifermentans_WYM__.RAST.CDS.1997.
- D-Glycerate 2-phosphate <-> 3-Phospho-D-glycerate in the cytosol. Phosphoglycerate Mutase (EC 5.4.2.1, 5.4.2.11, 5.4.2.12), encoded by Paraclostridium_bifermentans_WYM__.RAST.CDS.1337 or Paraclostridium_bifermentans_WYM__.RAST.CDS.1230.
- D-Glyceraldehyde + H2O + NAD+ <-> D-glycerate + 2 H+ + NADH in the cytosol. D-Glyceraldehyde:NAD+ Oxidoreductase Ec:1.2.1.3, encoded by Paraclostridium_bifermentans_WYM__.RAST.CDS.3236.

Genes: Paraclostridium_bifermentans_WYM__.RAST.CDS.135, Paraclostridium_bifermentans_WYM__.RAST.CDS.1229, Paraclostridium_bifermentans_WYM__.RAST.CDS.38, Paraclostridium_bifermentans_WYM__.RAST.CDS.258, Paraclostridium_bifermentans_WYM__.RAST.CDS.1842, Paraclostridium_bifermentans_WYM__.RAST.CDS.2068, Paraclostridium_bifermentans_WYM__.RAST.CDS.1379, Paraclostridium_bifermentans_WYM__.RAST.CDS.1233, Paraclostridium_bifermentans_WYM__.RAST.CDS.1467, Paraclostridium_bifermentans_WYM__.RAST.CDS.1997, Paraclostridium_bifermentans_WYM__.RAST.CDS.1991, Paraclostridium_bifermentans_WYM__.RAST.CDS.2612, Paraclostridium_bifermentans_WYM__.RAST.CDS.2611, Paraclostridium_bifermentans_WYM__.RAST.CDS.550, Paraclostridium_bifermentans_WYM__.RAST.CDS.551, Paraclostridium_bifermentans_WYM__.RAST.CDS.553, Paraclostridium_bifermentans_WYM__.RAST.CDS.552, Paraclostridium_bifermentans_WYM__.RAST.CDS.1368, Paraclostridium_bifermentans_WYM__.RAST.CDS.2031, Paraclostridium_bifermentans_WYM__.RAST.CDS.1232, Paraclostridium_bifermentans_WYM__.RAST.CDS.1337, Paraclostridium_bifermentans_WYM__.RAST.CDS.1230, Paraclostridium_bifermentans_WYM__.RAST.CDS.2032, Paraclostridium_bifermentans_WYM__.RAST.CDS.1231, Paraclostridium_bifermentans_WYM__.RAST.CDS.3236